One subsystem of miBC2022_Adlercreutzia_agrestimuris_DSM109821-draft (thh32/MiMiC2), a genome-scale metabolic model of an organism or community that the file does not name: 3 reactions and 8 genes.

reaction | equation | compartment | EC | gene rule | PMID
(S)-malate:NAD+ oxidoreductase | NAD + L-Malate ⇌ H+ + NADH + Oxaloacetate | cytosol | 1.1.1.37 | NODE_2_length_567955_cov_523.335866_443780_444694 | -
pyruvate ferredoxin oxidoreductase | CO2 + H+ + Acetyl-CoA + 2 Reducedferredoxin ⇌ Pyruvate + CoA + 2 Oxidizedferredoxin | cytosol | 1.2.7.1 | (NODE_1_length_816679_cov_539.332728_41152_37604 or NODE_4_length_266613_cov_517.360375_175072_178590) and NODE_2_length_567955_cov_523.335866_20561_21733 and NODE_2_length_567955_cov_523.335866_21757_22659 | -
2-oxobutanoate:ferredoxin 2-oxidoreductase (CoA-propionylating) | CoA + 2-Oxobutyrate + 2 Oxidizedferredoxin → CO2 + H+ + Propionyl-CoA + 2 Reducedferredoxin | cytosol | 1.2.7.7 | (NODE_1_length_816679_cov_539.332728_41152_37604 or NODE_4_length_266613_cov_517.360375_175072_178590) and NODE_2_length_567955_cov_523.335866_21835_22665 and NODE_2_length_567955_cov_523.335866_20561_21733 and NODE_3_length_287758_cov_510.490171_68494_69537 and NODE_3_length_287758_cov_510.490171_69567_70295 | -

Genes: NODE_2_length_567955_cov_523.335866_443780_444694, NODE_1_length_816679_cov_539.332728_41152_37604, NODE_4_length_266613_cov_517.360375_175072_178590, NODE_2_length_567955_cov_523.335866_20561_21733, NODE_2_length_567955_cov_523.335866_21757_22659, NODE_2_length_567955_cov_523.335866_21835_22665, NODE_3_length_287758_cov_510.490171_68494_69537, NODE_3_length_287758_cov_510.490171_69567_70295

Subsystem: incomplete reductive TCA cycle